One subsystem of Lactobacillus aviarius strain UMNLAv12 (Tjmoutinho/Lactobacillus), a genome-scale metabolic model of Ligilactobacillus aviarius: 5 reactions and 4 genes.
The model file names no subsystems; reactions are grouped by the subsystem or pathway that their identifiers have in BiGG, VMH, KEGG or MetaCyc, so a group may be only a fragment of its pathway.

- NADP + Choline ⇌ NADPH + H+ + Betaine aldehyde in the cytosol. rxn12191 (EC 1.1.1.-, 1.1.1.1), encoded by 1606__SBML_DOT<SBML_DOT__peg_._747 or 1606__SBML_DOT<SBML_DOT__peg_._748.
- NAD + Choline ⇌ NADH + H+ + Betaine aldehyde in the cytosol. choline dehydrogenase (EC 1.1.1.1), encoded by 1606__SBML_DOT<SBML_DOT__peg_._747 or 1606__SBML_DOT<SBML_DOT__peg_._748.
- Tetrahydrofolate + S-Aminomethyldihydrolipoylprotein → NH3 + 5-10-Methylenetetrahydrofolate + Dihydrolipolprotein in the cytosol. S-aminomethyldihydrolipoylprotein:(6S)-tetrahydrofolate aminomethyltransferase (ammonia-forming) (EC 2.1.2.10), encoded by 1606__SBML_DOT<SBML_DOT__peg_._1417.
- D-Serine → NH3 + Pyruvate in the cytosol. D-serine ammonia-lyase (EC 4.3.1.18), encoded by 1606__SBML_DOT<SBML_DOT__peg_._1134.
- Glycine + Acetaldehyde → L-Threonine in the cytosol. L-threonine acetaldehyde-lyase (glycine-forming) (EC 4.1.2.5), no gene assigned.

Genes: 1606__SBML_DOT<SBML_DOT__peg_._747, 1606__SBML_DOT<SBML_DOT__peg_._748, 1606__SBML_DOT<SBML_DOT__peg_._1417, 1606__SBML_DOT<SBML_DOT__peg_._1134

Subsystem: Glycine, serine and threonine metabolism